Cell wall biosynthesis in Streptococcus mitis SK575
Subsystem of AGORA2 Streptococcus mitis SK575, a genome-scale metabolic model of Streptococcus mitis SK575, version 2.01. It holds 54 reactions and 38 genes.

1. R07384
   CMP + 2 H+ + Plasmenylethanolamine ⇌ 1-Alkenyl-2-acylglycerol + CDP-ethanolamine(1-)  (cytosol)
   Genes: WP_000470803.1 or HMPREF1048_RS05530
   MetaNetX MNXR17268

2. CDP-glycerol polyglycerophosphate glycerophosphotransferase
   N-Acetyl-beta-D-mannosaminyl-1,4-N-acetyl-D- glucosaminyldiphosphoundecaprenol + 45 CDPglycerol ⇌ 45 CMP + 45 H+ + Prenol-45n teichoic acid  (cytosol)
   MetaNetX MNXR28650

3. D-alanine-polyphosphoribitol ligase
   45 D-alanine + 45 ATP + Prenol-45n teichoic acid → 45 AMP + 45 H2O + 45 Diphosphate + Prenol-45n teichoic acid-alanine substituted  (cytosol)
   Genes: HMPREF1048_RS06945 and HMPREF1048_RS06955 and HMPREF1048_RS06940 and (HMPREF1048_RS06950 or dltC)
   MetaNetX MNXR28649

4. Teichoic acid D-alanine substituted export
   Peptidoglycan polymer (n-1 subunits) + Prenol-45n teichoic acid-alanine substituted ⇌ glycerol teichoic acid (n=45), linked, D-ala substituted + Undecaprenyl phosphate  (cytosol)
   MetaNetX MNXR28654

5. UDP-N-acetylglucosamine:undecaprenylphosphate N-acetylglucosamine -1-phosphate transferase, EC 2.7.8.33
   UDP-N-acetyl-alpha-D-glucosamine(2-) + Undecaprenyl phosphate → UMP + Undecaprenyl diphospho N-acetyl-glucosamine  (cytosol)
   MetaNetX MNXR81467

6. Minor teichoic acid synthesis (n=30)
   H2O + 30 UDP-N-acetyl-D-galactosamine(2-) + 30 UDPglucose ⇌ minor teichoic acid (acetylgalactosamine glucose phosphate, n=30) + 30 UDP + 30 UMP  (cytosol)
   MetaNetX MNXR84311

7. phospho-N-acetylmuramoyl-pentapeptide-transferase (gamma-glutamate), EC 2.7.8.13
   UDP-N-acetylmuramoyl-L-alanyl-gamma-D-glutamyl-L-lysyl-D-alanyl-D-alanine + Undecaprenyl phosphate → Undecaprenyl-diphospho-N-acetylmuramoyl-L-alanyl-gamma-D-glutamyl-L-lysyl-D-alanyl-D-alanine + UMP  (cytosol)
   Genes: WP_000470803.1 or HMPREF1048_RS05530
   MetaNetX MNXR55822

8. UDP-N-acetylglucosamine-N-acetylmuramyl-(pentapeptide)pyrophosphoryl-undecaprenol N-acetylglucosamine transferase, EC 2.4.1.227
   Undecaprenyl-diphospho-N-acetylmuramoyl-L-alanyl-gamma-D-glutamyl-L-lysyl-D-alanyl-D-alanine + UDP-N-acetyl-alpha-D-glucosamine(2-) → H+ + Undecaprenyl-diphospho-N-acetylmuramoyl-(N-acetylglucosamine)-L-alanyl-gamma-D-glutamyl-L-lysyl-D-alanyl-D-alanine + UDP  (cytosol)
   Genes: HMPREF1048_RS11670 or WP_000724818.1
   MetaNetX MNXR55984

9. glutamine synthetase (uaaGgla), EC 6.3.1.2
   ATP + Ammonium + Undecaprenyl-diphospho-N-acetylmuramoyl-(N-acetylglucosamine)-L-alanyl-gamma-D-glutamyl-L-lysyl-D-alanyl-D-alanine → ADP + H+ + phosphate + Undecaprenyl-diphospho-N-acetylmuramoyl-(N-acetylglucosamine)-L-alanyl-D-isoglutaminyl-L-lysyl-D-alanyl-D-alanine  (cytosol)
   Genes: HMPREF1048_RS10925
   MetaNetX MNXR83020

10. phospho-N-acetylmuramoyl-pentapeptide-transferase (meso-2,6-diaminopimelate), EC 2.7.8.13
   Undecaprenyl phosphate + UDP-N-acetylmuramoyl-L-alanyl-D-glutamyl-meso-2,6-diaminopimeloyl-D-alanyl-D-alanine → Undecaprenyl-diphospho-N-acetylmuramoyl-L-alanyl-D-glutamyl-meso-2,6-diaminopimeloyl-D-alanyl-D-alanine + UMP  (cytosol)
   Genes: WP_000470803.1 or HMPREF1048_RS05530
   MetaNetX MNXR4101

11. UDP-N-acetylglucosamine-N-acetylmuramyl-(pentapeptide)pyrophosphoryl-undecaprenol N-acetylglucosamine transferase, EC 2.4.1.227
   UDP-N-acetyl-alpha-D-glucosamine(2-) + Undecaprenyl-diphospho-N-acetylmuramoyl-L-alanyl-D-glutamyl-meso-2,6-diaminopimeloyl-D-alanyl-D-alanine → H+ + Undecaprenyl-diphospho-N-acetylmuramoyl-(N-acetylglucosamine)-L-ala-D-glu-meso-2,6-diaminopimeloyl-D-ala-D-ala + UDP  (cytosol)
   Genes: HMPREF1048_RS11670 or WP_000724818.1
   MetaNetX MNXR55985

12. glutamine synthetase (uaagmda), EC 6.3.1.2
   ATP + Ammonium + Undecaprenyl-diphospho-N-acetylmuramoyl-(N-acetylglucosamine)-L-ala-D-glu-meso-2,6-diaminopimeloyl-D-ala-D-ala → ADP + H+ + phosphate + Undecaprenyl-diphospho-N-acetylmuramoyl-(N-acetylglucosamine)-L-alanyl-D-glutaminyl-meso-2,6-diaminopimeloyl-D-alanyl-D-alanine  (cytosol)
   Genes: HMPREF1048_RS10925
   MetaNetX MNXR83021

13. Peptidoglycan subunit synthesis
   Peptidoglycan polymer (n-1 subunits) + H+ + Undecaprenyl-diphospho-N-acetylmuramoyl-(N-acetylglucosamine)-L-ala-D-glu-meso-2,6-diaminopimeloyl-D-ala-D-ala → Peptidoglycan polymer (n subunits) + CO2 + Undecaprenyl diphosphate  (cytosol)
   Genes: HMPREF1048_RS04870 or HMPREF1048_RS05925 or HMPREF1048_RS05250
   MetaNetX MNXR67415

14. undecaprenyl-diphosphatase, EC 3.6.1.27
   H2O + Undecaprenyl diphosphate → H+ + phosphate + Undecaprenyl phosphate  (cytosol)
   Genes: WP_000280782.1 or HMPREF1048_RS09420
   MetaNetX MNXR55989

15. Teichoic acid glucose substituted export
   Peptidoglycan polymer (n-1 subunits) + Prenol-45n teichoic acid-glucose substituted ⇌ glycerol teichoic acid (n=45), linked, glucose substituted + Undecaprenyl phosphate  (cytosol)
   MetaNetX MNXR28653

16. Teichoic acid unsubstituted export
   Peptidoglycan polymer (n-1 subunits) + Prenol-45n teichoic acid ⇌ glycerol teichoic acid (n=45), linked, unsubstituted + Undecaprenyl phosphate  (cytosol)
   MetaNetX MNXR28652

17. Polyglycerol-phosphate alpha-glucosyltransferase
   Prenol-45n teichoic acid + 45 UDPglucose ⇌ 45 H+ + Prenol-45n teichoic acid-glucose substituted + 45 UDP  (cytosol)
   MetaNetX MNXR80491

18. Ethanolamine ammonia-lyase, EC 4.3.1.7
   Ethanolamine → Acetaldehyde + Ammonium  (cytosol)
   Genes: WP_000610726.1 or HMPREF1048_RS04015 or HMPREF1048_RS07855 or HMPREF1048_RS07715 or HMPREF1048_RS05505
   Rhea 15316; KEGG R00749; MetaNetX MNXR97968

19. glucosamine-1-phosphate N-acetyltransferase, EC 2.3.1.157
   Acetyl-CoA + D-Glucosamine 1-phosphate → N-Acetyl-D-glucosamine 1-phosphate + CoA + H+  (cytosol)
   Genes: 1095736.3.1423_5_4.peg
   MetaNetX MNXR2417

20. glutamine synthetase (uaaAgld), EC 6.3.1.2
   ATP + Ammonium + Undecaprenyl-diphospho-N-acetylmuramoyl-(N-acetylglucosamine)-L-alanyl-D-glutamyl-L-lysyl-D-alanyl-D-alanine → ADP + H+ + phosphate + Undecaprenyl-diphospho-N-acetylmuramoyl-(N-acetylglucosamine)-L-alanyl-D-glutaminyl-L-lysyl-D-alanyl-D-alanine  (cytosol)
   Genes: HMPREF1048_RS10925
   MetaNetX MNXR83019

21. Hexadecanoyl(palmitoyl)-glycerol-3-phosphate O-acyltransferase
   Glycerol 3-phosphate + fa6coa,Iso-C16:0 CoA Isohexadecanoyl-CoA ⇌ 1-hexadecanoyl-sn-glycerol 3-phosphate + CoA  (cytosol)
   Genes: WP_000628807.1 or (HMPREF1048_RS07820 and HMPREF1048_RS05170)
   MetaNetX MNXR80496

22. isoheptadecanoyl-UDP-glucosyltransferase (monoglucosyl)
   1,2-Diisoheptadecanoyl-sn-glycerol + UDPglucose ⇌ H+ + Monoglucosyl-1,2 diisoheptadecanoylglycerol + UDP  (cytosol)
   MetaNetX MNXR80528

23. isoheptadecanoyl-UDP-glucosyltransferase (diglucosyl)
   Monoglucosyl-1,2 diisoheptadecanoylglycerol + UDPglucose ⇌ Diglucosyl-1,2 diisoheptadecanoylglycerol + H+ + UDP  (cytosol)
   MetaNetX MNXR80519

24. isoheptadecanoyl-lipoteichoic acid synthesis (n=24), linked, unsubstituted, EC 2.7.8.12
   24 CDPglycerol + Diglucosyl-1,2 diisoheptadecanoylglycerol ⇌ 24 CMP + 24 H+ + Isoheptadecanoyllipoteichoic acid (n=24), linked, unsubstituted  (cytosol)
   MetaNetX MNXR28749

25. Isoheptadecanoyl-lipoteichoic acid synthesis n=24 linked glucose substituted
   Isoheptadecanoyllipoteichoic acid (n=24), linked, unsubstituted + 24 UDPglucose ⇌ 24 H+ + Isoheptadecanoyllipoteichoic acid (n=24), linked, glucose substituted + 24 UDP  (cytosol)
   MetaNetX MNXR80537

26. Isoheptadecanoyl-lipoteichoic acid synthesis n=24 unlinked D-alanine substituted
   24 D-alanine + 24 ATP + Isoheptadecanoyllipoteichoic acid (n=24), linked, unsubstituted → 24 AMP + 24 H2O + Isoheptadecanoyllipoteichoic acid (n=24), linked, D-alanine substituted + 24 Diphosphate  (cytosol)
   Genes: HMPREF1048_RS06955
   MetaNetX MNXR28776

27. isoheptadecanoyl-lipoteichoic acid synthesis (n=24), linked, N-acetylglucosamine substituted, EC 2.7.8.-
   Isoheptadecanoyllipoteichoic acid (n=24), linked, unsubstituted + 24 UDP-N-acetyl-alpha-D-glucosamine(2-) ⇌ 24 H+ + Isoheptadecanoyllipoteichoic acid (n=24), linked, N-acetyl-D-glucosamine + 24 UDP  (cytosol)
   MetaNetX MNXR67457

28. phosphoglucosamine mutase, EC 5.4.2.10
   D-Glucosamine 1-phosphate ⇌ D-Glucosamine 6-phosphate  (cytosol)
   Genes: 1095736.3.324_3.peg
   MetaNetX MNXR4183

29. Stearoyl-glycerol-3-phosphate O-acyltransferase
   Glycerol 3-phosphate + Stearoyl-CoA (n-C18:0CoA) → 1-octadecanoyl-sn-glycerol 3-phosphate + CoA  (cytosol)
   Genes: WP_000628807.1 or (HMPREF1048_RS05170 and HMPREF1048_RS07820)
   MetaNetX MNXR92341

30. Stearoyl-UDP-glucosyltransferase monoglucosyl
   1,2-Diacyl-sn-glycerol (dioctadecanoyl, n-C18:0) + UDPglucose → H+ + Monoglucosyl-1,2 distearoylglycerol + UDP  (cytosol)
   MetaNetX MNXR94335

31. Stearoyl-UDP-glucosyltransferase diglucosyl
   Monoglucosyl-1,2 distearoylglycerol + UDPglucose → Diglucosyl-1,2 distearoylglycerol + H+ + UDP  (cytosol)
   MetaNetX MNXR80518

32. stearoyl-lipoteichoic acid synthesis (n=24), linked, unsubstituted, EC 2.7.8.12
   24 CDPglycerol + Diglucosyl-1,2 distearoylglycerol ⇌ 24 CMP + 24 H+ + Stearoyllipoteichoic acid (n=24), linked, unsubstituted  (cytosol)
   MetaNetX MNXR28748

33. Stearoyl-lipoteichoic acsd synthesis n=24 linked glucose substituted
   Stearoyllipoteichoic acid (n=24), linked, unsubstituted + 24 UDPglucose ⇌ 24 H+ + Stearoyllipoteichoic acid (n=24), linked, glucose substituted + 24 UDP  (cytosol)
   MetaNetX MNXR80536

34. Stearoyl-lipoteichoic acid synthesis n=24 unlinked D-alanine substituted
   24 D-alanine + 24 ATP + Stearoyllipoteichoic acid (n=24), linked, unsubstituted → 24 AMP + 24 H2O + 24 Diphosphate + Stearoyllipoteichoic acid (n=24), linked, D-alanine substituted  (cytosol)
   Genes: HMPREF1048_RS06955
   MetaNetX MNXR28775

35. stearoyl-lipoteichoic acid synthesis (n=24), linked, N-acetylglucosamine substituted, EC 2.7.8.-
   Stearoyllipoteichoic acid (n=24), linked, unsubstituted + 24 UDP-N-acetyl-alpha-D-glucosamine(2-) ⇌ 24 H+ + Stearoyllipoteichoic acid (n=24), linked, N-acetyl-D-glucosamine + 24 UDP  (cytosol)
   MetaNetX MNXR67456

36. Tetradecanoyl-CoA(myristoyl)-glycerol-3-phosphate O-acyltransferase
   Glycerol 3-phosphate + Tetradecanoyl-CoA (n-C14:0CoA) ⇌ 1-tetradecanoyl-sn-glycerol 3-phosphate + CoA  (cytosol)
   Genes: WP_000628807.1 or (HMPREF1048_RS07820 and HMPREF1048_RS05170)
   MetaNetX MNXR28660

37. DTDP-4-Dehydrorhamnose 3, 5-Epimerase, EC 5.1.3.13
   dTDP-4-dehydro-6-deoxy-alpha-D-glucose(2-) → dTDP-4-dehydro-6-deoxy-L-mannose(2-)  (cytosol)
   Genes: HMPREF1048_RS05950 or WP_000128959.1
   MetaNetX MNXR74752

38. anteisoheptadecanoyl-lipoteichoic acid synthesis (n=24), linked, unsubstituted, EC 2.7.8.12
   24 CDPglycerol + Diglucosyl-1,2 dianteisoheptadecanoylglycerol ⇌ Anteisoheptadecanoyllipoteichoic acid (n=24), linked, unsubstituted + 24 CMP + 24 H+  (cytosol)
   MetaNetX MNXR28750

39. Anteisoheptadecanoyl-lipoteichoic acid synthesis n=24 linked glucose substituted
   Anteisoheptadecanoyllipoteichoic acid (n=24), linked, unsubstituted + 24 UDPglucose ⇌ Anteisoheptadecanoyllipoteichoic acid (n=24), linked, glucose substituted + 24 H+ + 24 UDP  (cytosol)
   MetaNetX MNXR80538

40. Anteisoheptadecanoyl-lipoteichoic acid synthesis n=24 unlinked D-alanine substituted
   Anteisoheptadecanoyllipoteichoic acid (n=24), linked, unsubstituted + 24 D-alanine + 24 ATP → Anteisoheptadecanoyllipoteichoic acid (n=24), linked, D-alanine substituted + 24 AMP + 24 H2O + 24 Diphosphate  (cytosol)
   Genes: HMPREF1048_RS06955
   MetaNetX MNXR28777

41. anteisoheptadecanoyl-lipoteichoic acid synthesis (n=24), linked, N-acetylglucosamine substituted, EC 2.7.8.-
   Anteisoheptadecanoyllipoteichoic acid (n=24), linked, unsubstituted + 24 UDP-N-acetyl-alpha-D-glucosamine(2-) ⇌ Anteisoheptadecanoyllipoteichoic acid (n=24), linked, N-acetyl-D-glucosamine + 24 H+ + 24 UDP  (cytosol)
   MetaNetX MNXR67458

42. Myristoyl-lipoteichoic acid synthesis n=24 unlinked D-alanine substituted
   24 D-alanine + 24 ATP + Myristoyllipoteichoic acid (n=24), linked, unsubstituted → 24 AMP + 24 H2O + Myristoyllipoteichoic acid (n=24), linked, D-alanine substituted + 24 Diphosphate  (cytosol)
   Genes: HMPREF1048_RS06955
   MetaNetX MNXR94336

43. Palmitoyl-lipoteichoic acid synthesis n=24 unlinked D-alanine substituted
   24 D-alanine + 24 ATP + Palmitoyllipoteichoic acid (n=24), linked, unsubstituted → 24 AMP + 24 H2O + Palmitoyllipoteichoic acid (n=24), linked, D-alanine substituted + 24 Diphosphate  (cytosol)
   Genes: HMPREF1048_RS06955
   MetaNetX MNXR28773

44. Anteisopentadecanoyl-lipoteichoic acid synthesis n=24 unlinked D-alanine substituted
   Anteisopentadecanoyllipoteichoic acid (n=24), linked, unsubstituted + 24 D-alanine + 24 ATP → Anteisopentadecanoyllipoteichoic acid (n=24), linked, D-alanine substituted + 24 AMP + 24 H2O + 24 Diphosphate  (cytosol)
   Genes: HMPREF1048_RS06955
   MetaNetX MNXR80543

45. Isotetradecanoyl-lipoteichoic acid synthesis n=24 unlinked D-alanine substituted
   24 D-alanine + 24 ATP + Isotetradecanoyllipoteichoic acid (n=24), linked, unsubstituted → 24 AMP + 24 H2O + Isotetradecanoyllipoteichoic acid (n=24), linked, D-alanine substituted + 24 Diphosphate  (cytosol)
   Genes: HMPREF1048_RS06955
   MetaNetX MNXR28778

46. Isopentadecanoyl-lipoteichoic acid synthesis n=24 unlinked D-alanine substituted
   24 D-alanine + 24 ATP + Isopentadecanoyllipoteichoic acid (n=24), linked, unsubstituted → 24 AMP + 24 H2O + Isopentadecanoyllipoteichoic acid (n=24), linked, D-alanine substituted + 24 Diphosphate  (cytosol)
   Genes: HMPREF1048_RS06955
   MetaNetX MNXR28779

47. Isohexadecanoyl-lipoteichoic acid synthesis n=24 unlinked D-alanine substituted
   24 D-alanine + 24 ATP + Isohexadecanoyllipoteichoic acid (n=24), linked, unsubstituted → 24 AMP + 24 H2O + Isohexadecanoyllipoteichoic acid (n=24), linked, D-alanine substituted + 24 Diphosphate  (cytosol)
   Genes: HMPREF1048_RS06955
   MetaNetX MNXR28781

48. UDP-N-acetylenolpyruvoylglucosamine reductase, EC 1.1.1.158
   H+ + NADPH + UDP-N-acetyl-3-O-(1-carboxyvinyl)-D-glucosamine → NADP+ + UDP-N-acetylmuramate  (cytosol)
   Genes: WP_000116178.1 or HMPREF1048_RS10150 or WP_000847066.1
   MetaNetX MNXR55988

49. UDP-N-acetylmuramoyl-L-alanine synthetase, EC 6.3.2.8
   L-alanine + ATP + UDP-N-acetylmuramate → ADP + H+ + phosphate + UDP-N-acetylmuramoyl-L-alanine  (cytosol)
   Genes: HMPREF1048_RS02950
   MetaNetX MNXR55986

50. UDP-N-acetylmuramoyl-L-alanyl-D-glutamate synthetase, EC 6.3.2.9
   ATP + D-Glutamate + UDP-N-acetylmuramoyl-L-alanine → ADP + H+ + phosphate + UDP-N-acetylmuramoyl-L-alanyl-D-glutamate  (cytosol)
   Genes: WP_000863049.1 or HMPREF1048_RS11675
   MetaNetX MNXR5205

51. UDP-N-acetylmuramoyl-L-alanyl-D-glutamate:L-lysine ligase
   ATP + L-lysine + UDP-N-acetylmuramoyl-L-alanyl-D-glutamate ⇌ ADP + H+ + phosphate + UDP-N-acetylmuramoyl-L-alanyl-alpha-D-glutamyl-L-lysine  (cytosol)
   Genes: HMPREF1048_RS04850 or WP_000834337.1

52. UDP-N-acetylmuramoyl-L-alanyl-D-glutamyl-meso-2,6-diaminopimelate synthetase, EC 6.3.2.13
   meso-2,6-Diaminoheptanedioate + ATP + UDP-N-acetylmuramoyl-L-alanyl-D-glutamate → ADP + H+ + phosphate + UDP-N-acetylmuramoyl-L-alanyl-D-gamma-glutamyl-meso-2,6-diaminopimelate  (cytosol)
   Genes: WP_000894382.1 or WP_000590285.1
   MetaNetX MNXR5186

53. UDP-N-acetylmuramoyl-L-alanyl-D-glutamyl-meso-2,6-diaminopimeloyl-D-alanyl-D-alanine synthetase, EC 6.3.2.15
   D-Alanyl-D-alanine + ATP + UDP-N-acetylmuramoyl-L-alanyl-D-gamma-glutamyl-meso-2,6-diaminopimelate → ADP + H+ + phosphate + UDP-N-acetylmuramoyl-L-alanyl-D-glutamyl-meso-2,6-diaminopimeloyl-D-alanyl-D-alanine  (cytosol)
   MetaNetX MNXR5251

54. Undecaprenyl diphosphate synthase, EC 2.5.1.31
   Farnesyl diphosphate + 8 Isopentenyl diphosphate → 8 Diphosphate + Undecaprenyl diphosphate  (cytosol)
   Genes: HMPREF1048_RS12225
   MetaNetX MNXR55990